Polyketide sugar unit biosynthesis - Edwardsiella sp. EA181011
KEGG pathway edw00523
Organism: Edwardsiella sp. EA181011 (Prokaryotes > Bacteria > Enterobacteria > Edwardsiella)
Genes are placed on KEGG's reference pathway by orthology. The organism may not use every step.
Only part of this genome's gene assignments is listed here.
Class: Metabolism > Metabolism of terpenoids and polyketides

dTDP-L-Rha biosynthesis, Glc-1P => dTDP-L-Rha (module M00793, partly present):
1. D-Glucose 1-phosphate => dTDP-glucose. dTTP + D-Glucose 1-phosphate <=> Diphosphate + dTDP-glucose (R02328, EC 2.7.7.24). Catalysed by glucose-1-phosphate thymidylyltransferase: QY76_02325.
2. dTDP-glucose => dTDP-4-oxo-6-deoxy-D-glucose. dTDP-glucose <=> dTDP-4-oxo-6-deoxy-D-glucose + H2O (R06513, EC 4.2.1.46). Catalysed by dTDP-glucose 4,6-dehydratase: QY76_02330.
3. dTDP-4-oxo-6-deoxy-D-glucose => dTDP-4-dehydro-beta-L-rhamnose. Reaction R06514.
4. dTDP-4-dehydro-beta-L-rhamnose => dTDP-L-rhamnose. Reaction R02777.
